Cardiolipin Biosynthesis CL(13:0/i-13:0/a-17:0/i-17:0) (SMP0197196)

Organism: Homo sapiens
Category: Metabolite Pathway / Metabolic

Description
Cardiolipin (CL) is an important component of the inner mitochondrial membrane where it constitutes about 20% of the total lipid composition. It is essential for the optimal function of numerous enzymes that are involved in mitochondrial energy metabolism (Wikipedia). Cardiolipin biosynthesis occurs mainly in the mitochondria, but there also exists an alternative synthesis route for CDP-diacylglycerol that takes place in the endoplasmic reticulum. This second route may supplement this pathway. All membrane-localized enzymes are coloured dark green in the image. First, dihydroxyacetone phosphate (or glycerone phosphate) from glycolysis is used by the cytosolic enzyme glycerol-3-phosphate dehydrogenase [NAD(+)] to synthesize sn-glycerol 3-phosphate. Second, the mitochondrial outer membrane enzyme glycerol-3-phosphate acyltransferase esterifies an acyl-group to the sn-1 position of sn-glycerol 3-phosphate to form 1-acyl-sn-glycerol 3-phosphate (lysophosphatidic acid or LPA). Third, the enzyme 1-acyl-sn-glycerol-3-phosphate acyltransferase converts LPA into phosphatidic acid (PA or 1,2-diacyl-sn-glycerol 3-phosphate) by esterifying an acyl-group to the sn-2 position of the glycerol backbone. PA is then transferred to the inner mitochondrial membrane to continue cardiolipin synthesis. Fourth, magnesium-dependent phosphatidate cytidylyltransferase catalyzes the conversion of PA into CDP-diacylglycerol. Fifth, CDP-diacylglycerol--glycerol-3-phosphate 3-phosphatidyltransferase synthesizes phosphatidylglycerophosphate (PGP). Sixth, phosphatidylglycerophosphatase and protein-tyrosine phosphatase dephosphorylates PGP to form phosphatidylglycerol (PG). Last, cardiolipin synthase catalyzes the synthesis of cardiolipin by transferring a phosphatidyl group from a second CDP-diacylglycerol to PG. It requires a divalent metal cation cofactor.

Proteins
Glycerol-3-phosphate dehydrogenase [NAD(+)], cytoplasmic (GPD1, P21695); 1-Acyl-sn-glycerol-3-phosphate acyltransferase epsilon (AGPAT5, Q9NUQ2); Phosphatidate cytidylyltransferase 2 (CDS2, O95674); CDP-diacylglycerol--glycerol-3-phosphate 3-phosphatidyltransferase, mitochondrial (PGS1, Q32NB8); Phosphatidylglycerophosphatase and protein-tyrosine phosphatase 1 (PTPMT1, Q8WUK0); Cardiolipin synthase (CRLS1, Q9UJA2); Glycerol-3-phosphate acyltransferase

Genes in the diagram
GPAM

Metabolites
CDP-DG(a-17:0/i-17:0); Coenzyme A; Cytidine monophosphate; Cytidine triphosphate; Dihydroxyacetone phosphate; Glycerol 3-phosphate; Hydrogen Ion; Isotridecanoyl-CoA; NAD; NADH; PG(16:0/16:0); Phosphate; Pyrophosphate; Tridecanoyl-CoA; Water

Reactions among these elements
1. Dihydroxyacetone phosphate + NADH => Glycerol 3-phosphate + NAD; enzyme: Glycerol-3-phosphate dehydrogenase [NAD(+)], cytoplasmic (GPD1)

References
PMID 16678169, PMID 21173190, PMID 22409430, PMID 18238778, PMID 16460752, PMID 24549054, PMID 7772607, PMID 14702039, PMID 17974005